Pathway: Metabolic pathways - Mesorhizobium onobrychidis (part 8 of 9)
KEGG pathway moh01100
Organism: Mesorhizobium onobrychidis (Prokaryotes > Bacteria > Alphaproteobacteria > Mesorhizobium)
Genes are placed on KEGG's reference pathway by orthology. The organism may not use every step.

## Further reactions
* Nicotinate D-ribonucleotide <=> Deamino-NAD+. Deamino-NAD+ + H2O <=> AMP + Nicotinate D-ribonucleotide (R03004, EC 3.6.1.22, 3.6.1.9). Catalysed by NAD+ diphosphatase: nudC (IHQ72_00290); nucleoside triphosphate diphosphatase: mazG.
* Nicotinate D-ribonucleotide <=> Nicotinate D-ribonucleoside. Nicotinate D-ribonucleotide + H2O <=> Nicotinate D-ribonucleoside + Orthophosphate (R03346, EC 3.1.3.5). Catalysed by 5'/3'-nucleotidase: surE; 5'-nucleotidase / UDP-sugar diphosphatase: IHQ72_10280.
* Nicotinate D-ribonucleoside <=> Nicotinate. Nicotinate D-ribonucleoside + Orthophosphate <=> Nicotinate + alpha-D-Ribose 1-phosphate + H+ (R02295, EC 2.4.2.1). Catalysed by purine-nucleoside phosphorylase: IHQ72_09780; purine-nucleoside phosphorylase: IHQ72_20205.
* NAD+ <=> NADP+. ATP + NAD+ <=> ADP + NADP+ (R00104, EC 2.7.1.23). Catalysed by NAD+ kinase: IHQ72_22855.
* NAD+ <=> NADP+. NADPH + NAD+ <=> NADP+ + NADH (R00112, EC 1.6.1.1). Catalysed by NAD(P) transhydrogenase: sthA (IHQ72_24460).
* NAD+ <=> NADP+. NADPH + NAD+ + H+ <=> NADP+ + NADH + H+ (R13176, EC 7.1.1.1). Catalysed by proton-translocating NAD(P)+ transhydrogenase subunit alpha: IHQ72_01165, IHQ72_01170; proton-translocating NAD(P)+ transhydrogenase subunit beta: IHQ72_01160.
* dGDP <=> dGTP. dGTP + Pyruvate <=> dGDP + Phosphoenolpyruvate (R01858, EC 2.7.1.40). Catalysed by pyruvate kinase: pyk.
* dGDP <=> dGMP. ATP + dGMP <=> ADP + dGDP (R02090, EC 2.7.4.8). Catalysed by guanylate kinase: gmk.
* dCDP <=> dCMP. ATP + dCMP <=> ADP + dCDP (R01665, EC 2.7.4.25). Catalysed by CMP/dCMP kinase: IHQ72_01085.
* 4-Methyl-2-oxopentanoate <=> L-Leucine. L-Leucine + H2O + NAD+ <=> 4-Methyl-2-oxopentanoate + Ammonia + NADH + H+ (R01088, EC 1.4.1.9). Catalysed by leucine dehydrogenase: IHQ72_13465.
* Links Enzyme N6-(lipoyl)lysine + 4-Methyl-2-oxopentanoate and [Dihydrolipoyllysine-residue (2-methylpropanoyl)transferase] S-(3-methylbutanoyl)dihydrolipoyllysine. 4-Methyl-2-oxopentanoate + Enzyme N6-(lipoyl)lysine <=> [Dihydrolipoyllysine-residue (2-methylpropanoyl)transferase] S-(3-methylbutanoyl)dihydrolipoyllysine + CO2 (R01702, EC 1.2.4.4). Catalysed by 2-oxoisovalerate dehydrogenase E1 component subunit alpha: IHQ72_03985; 2-oxoisovalerate dehydrogenase E1 component subunit beta: IHQ72_03990.
* L-Alanine <=> Pyruvate. L-Alanine + NAD+ + H2O <=> Pyruvate + Ammonia + NADH + H+ (R00396, EC 1.4.1.1). Catalysed by alanine dehydrogenase: ald (IHQ72_22235).
* L-Alanine <=> D-Alanine (R00401, EC 5.1.1.1). Catalysed by alanine racemase: alr (IHQ72_05665).
* 2,3-Dihydroxytoluene <=> 2-Hydroxy-6-keto-2,4-heptadienoate. 2,3-Dihydroxytoluene + Oxygen <=> 2-Hydroxy-6-keto-2,4-heptadienoate (R04089, EC 1.13.11.2). Catalysed by catechol 2,3-dioxygenase: IHQ72_23385.
* Formylmethanofuran <=> Formate. Formylmethanofuran + H2O <=> Formate + Methanofuran (R08060, EC 1.2.7.12). Catalysed by formylmethanofuran dehydrogenase subunit A: IHQ72_13905; formylmethanofuran dehydrogenase subunit B: IHQ72_13900; formylmethanofuran dehydrogenase subunit C: IHQ72_13915.
* Formate <=> CO2. Formate + NAD+ <=> H+ + CO2 + NADH (R00519, EC 1.17.1.9). Catalysed by formate dehydrogenase: IHQ72_15815; formate dehydrogenase major subunit: fdhF (IHQ72_00525), fdnG (IHQ72_10680); formate dehydrogenase iron-sulfur subunit: IHQ72_00520, fdxH (IHQ72_10675); formate dehydrogenase subunit delta: IHQ72_00535; formate dehydrogenase subunit gamma: IHQ72_00515, IHQ72_10670.
* 5,10-Methenyltetrahydromethanopterin <=> 5,10-Methylenetetrahydromethanopterin. 5,10-Methylenetetrahydromethanopterin + NADP+ <=> 5,10-Methenyltetrahydromethanopterin + NADPH (R08059, EC 1.5.1.-). Catalysed by methylene-tetrahydromethanopterin dehydrogenase: IHQ72_13885.
* L-Citrulline <=> L-Arginine. L-Arginine + H2O <=> L-Citrulline + Ammonia (R00552, EC 3.5.3.6). Catalysed by arginine deiminase: IHQ72_33825.
* 4-Guanidinobutanamide <=> 4-Guanidinobutanoate. 4-Guanidinobutanamide + H2O <=> 4-Guanidinobutanoate + Ammonia (R03180, EC 3.5.1.4). Catalysed by amidase: IHQ72_00650, IHQ72_02330, IHQ72_09530, IHQ72_10420, IHQ72_15675.
* L-Arginine <=> D-Arginine (R00567, EC 5.1.1.10). Catalysed by amino-acid racemase: IHQ72_05415.
* D-Arginine <=> 5-Guanidino-2-oxopentanoate. D-Arginine + 2-Oxo acid <=> 5-Guanidino-2-oxopentanoate + D-Amino acid (R02924, EC 2.6.1.21). Catalysed by D-alanine transaminase: IHQ72_22085.
* L-Arginine <=> 5-Guanidino-2-oxopentanoate. L-Arginine + Pyruvate <=> 5-Guanidino-2-oxopentanoate + L-Alanine (R08197, EC 2.6.1.84). Catalysed by arginine:pyruvate transaminase: IHQ72_17785.
* Indole <=> L-Tryptophan. L-Serine + Indole <=> L-Tryptophan + H2O (R00674, EC 4.2.1.20). Catalysed by tryptophan synthase alpha chain: IHQ72_01720; tryptophan synthase beta chain: trpB.
* 3-Dehydroshikimate <=> Shikimate. Shikimate + NAD+ <=> 3-Dehydroshikimate + NADH + H+ (R06847, EC 1.1.1.24). Catalysed by quinate/shikimate dehydrogenase (NAD+): IHQ72_13525.
* Pyridoxal phosphate <=> Pyridoxamine phosphate. Pyridoxamine phosphate + H2O + Oxygen <=> Pyridoxal phosphate + Ammonia + Hydrogen peroxide (R00277, EC 1.4.3.5). Catalysed by pyridoxamine 5'-phosphate oxidase: pdxH.
* Pyridoxamine phosphate <=> Pyridoxamine. ATP + Pyridoxamine <=> ADP + Pyridoxamine phosphate (R02493, EC 2.7.1.35). Catalysed by pyridoxine kinase: pdxY.
* D-Gluconic acid <=> D-Glucono-1,5-lactone. D-Glucono-1,5-lactone + H2O <=> D-Gluconic acid (R01519, EC 3.1.1.17). Catalysed by gluconolactonase: IHQ72_04390.
* D-Glucono-1,5-lactone <=> D-Glucose. D-Glucose + Quinone <=> D-Glucono-1,5-lactone + Hydroquinone (R00305, EC 1.1.5.9). Catalysed by glucose dehydrogenase: IHQ72_07990.
* D-Glucono-1,5-lactone <=> D-Glucose. D-Glucose + Ubiquinone <=> D-Glucono-1,5-lactone + Ubiquinol (R06620, EC 1.1.5.2). Catalysed by quinoprotein glucose dehydrogenase: IHQ72_17045.
* D-Gluconic acid <=> 6-Phospho-D-gluconate. ATP + D-Gluconic acid <=> ADP + 6-Phospho-D-gluconate (R01737, EC 2.7.1.12). Catalysed by gluconokinase: IHQ72_16430.
* 2-Dehydro-3-deoxy-D-gluconate <=> (4S)-4,6-Dihydroxy-2,5-dioxohexanoate. 2-Dehydro-3-deoxy-D-gluconate + NAD+ <=> (4S)-4,6-Dihydroxy-2,5-dioxohexanoate + NADH + H+ (R01542, EC 1.1.1.127). Catalysed by 2-dehydro-3-deoxy-D-gluconate 5-dehydrogenase: kduD (IHQ72_05490).
* O-Phospho-L-serine <=> L-Cysteine. O-Phospho-L-serine + Hydrogen sulfide <=> L-Cysteine + Orthophosphate (R07274, EC 2.5.1.47). Catalysed by cysteine synthase: cysK, IHQ72_03795, IHQ72_22275.
* 3-Phosphonopyruvate <=> Pyruvate. 3-Phosphonopyruvate + H2O <=> Pyruvate + Orthophosphate (R08200, EC 3.11.1.3). Catalysed by phosphonopyruvate hydrolase: IHQ72_34655.
* Tryptamine <=> Indole-3-acetaldehyde. Tryptamine + H2O + Oxygen <=> Indole-3-acetaldehyde + Ammonia + Hydrogen peroxide (R02173, EC 1.4.3.4). Catalysed by monoamine oxidase: IHQ72_04190, IHQ72_06825.
* Thymine <=> Thymidine. Thymidine + Orthophosphate <=> Thymine + 2-Deoxy-D-ribose 1-phosphate (R01570, EC 2.4.2.4). Catalysed by thymidine phosphorylase: deoA (IHQ72_09785).
* Thymidine <=> dTMP. ATP + Thymidine <=> ADP + dTMP (R01567, EC 2.7.1.21). Catalysed by thymidine kinase: IHQ72_11680.
* dTTP <=> dTMP. dTTP + H2O <=> dTMP + Diphosphate (R11323, EC 3.6.1.9, 3.6.1.-). Catalysed by nucleoside triphosphate diphosphatase: mazG; nucleoside triphosphate pyrophosphatase: IHQ72_03925, IHQ72_08225.
* Thymidine <=> dTMP. dTMP + H2O <=> Thymidine + Orthophosphate (R01569, EC 3.1.3.5, 3.1.3.89). Catalysed by 5'/3'-nucleotidase: surE; 5'-nucleotidase: IHQ72_26070; 5'-nucleotidase / UDP-sugar diphosphatase: IHQ72_10280.
* 7,8-Diaminononanoate <=> 8-Amino-7-(carboxyamino)nonanoate. 7,8-Diaminononanoate + CO2 <=> 8-Amino-7-(carboxyamino)nonanoate (R12933, EC 6.3.3.3). Catalysed by dethiobiotin synthetase: bioD.
* 3-Hydroxypimeloyl-CoA <=> 3-Oxopimeloyl-CoA. 3-Hydroxypimeloyl-CoA + NAD+ <=> 3-Oxopimeloyl-CoA + NADH + H+ (R05305, EC 1.1.1.35). Catalysed by 3-hydroxyacyl-CoA dehydrogenase / enoyl-CoA hydratase / 3-hydroxybutyryl-CoA epimerase: IHQ72_35265.
* Biotin <=> Biotinyl-5'-AMP. ATP + Biotin <=> Diphosphate + Biotinyl-5'-AMP (R01074, EC 6.3.4.15). Catalysed by BirA family transcriptional regulator, biotin operon repressor / biotin---[acetyl-CoA-carboxylase] ligase: IHQ72_17590.
* Biotinyl-5'-AMP <=> Holo-[carboxylase]. Biotinyl-5'-AMP + Apo-[carboxylase] <=> AMP + Holo-[carboxylase] (R05145, EC 6.3.4.15). Catalysed by BirA family transcriptional regulator, biotin operon repressor / biotin---[acetyl-CoA-carboxylase] ligase: IHQ72_17590.
* (S)-Allantoin <=> (R)(-)-Allantoin (R03925, EC 5.1.99.3). Catalysed by allantoin racemase: IHQ72_15035, IHQ72_30875.
* (S)-Ureidoglycine <=> (S)-Ureidoglycolate. (S)-Ureidoglycine + H2O <=> (S)-Ureidoglycolate + Ammonia (R05554, EC 3.5.3.26). Catalysed by (S)-ureidoglycine aminohydrolase: IHQ72_01375.
* (S)-Ureidoglycolate <=> Urea. (S)-Ureidoglycolate <=> Glyoxylate + Urea (R00776, EC 4.3.2.3). Catalysed by ureidoglycolate lyase: IHQ72_01380.
* Urea-1-carboxylate <=> CO2. Urea-1-carboxylate + H2O <=> 2 CO2 + 2 Ammonia (R00005, EC 3.5.1.54). Catalysed by allophanate hydrolase: atzF (IHQ72_30975).
* Urea <=> HCO3-. Urea + 2 H2O <=> HCO3- + 2 Ammonia (R13420, EC 3.5.1.5). Catalysed by urease subunit alpha: ureC (IHQ72_02700); urease subunit beta: IHQ72_02715; urease subunit gamma: IHQ72_02725.
* HCO3- <=> CO2. HCO3- + H+ <=> CO2 + H2O (R10092, EC 4.2.1.1). Catalysed by carbonic anhydrase: IHQ72_05200, IHQ72_08195; carbonic anhydrase: IHQ72_32525; carbonic anhydrase: IHQ72_23070.
* Starch <=> alpha-D-Glucose. Starch + H2O <=> D-Glucose + Starch (R01790, EC 3.2.1.3). Catalysed by glucoamylase: IHQ72_04785.
* Maltose <=> D-Glucose. Maltose + H2O <=> 2 D-Glucose (R00028, EC 3.2.1.20). Catalysed by alpha-glucosidase: IHQ72_01470, IHQ72_28540.
* Tetrahydrobiopterin <=> 4a-Hydroxytetrahydrobiopterin. L-Phenylalanine + Tetrahydrobiopterin + Oxygen <=> L-Tyrosine + 4a-Hydroxytetrahydrobiopterin (R07211, EC 1.14.16.1). Catalysed by phenylalanine-4-hydroxylase: phhA.
* 4a-Hydroxytetrahydrobiopterin <=> Dihydrobiopterin. 4a-Hydroxytetrahydrobiopterin <=> Dihydrobiopterin + H2O (R04734, EC 4.2.1.96). Catalysed by 4a-hydroxytetrahydrobiopterin dehydratase: IHQ72_04300, IHQ72_10795, IHQ72_13895.
* Tetrahydrobiopterin <=> 7,8-Dihydrobiopterin. Tetrahydrobiopterin + NADP+ <=> 7,8-Dihydrobiopterin + NADPH + H+ (R11765, EC 1.5.1.3). Catalysed by dihydrofolate reductase: IHQ72_17180.
* Tyramine <=> 4-Hydroxyphenylacetaldehyde. Tyramine + H2O + Oxygen <=> 4-Hydroxyphenylacetaldehyde + Ammonia + Hydrogen peroxide (R02382, EC 1.4.3.4). Catalysed by monoamine oxidase: IHQ72_04190, IHQ72_06825.
* Galactosylceramide <=> Sulfatide. Sulfatide + H2O <=> Galactosylceramide + Sulfate (R04856, EC 3.1.6.1). Catalysed by arylsulfatase: IHQ72_27990.
* Reduced FMN <=> FMN. Reduced FMN + NADP+ <=> FMN + NADPH + H+ (R05706, EC 1.5.1.38). Catalysed by FMN reductase: msuE.
* Reduced FMN <=> Dimethylbenzimidazole. Reduced FMN + Oxygen <=> Dimethylbenzimidazole + D-Erythrose 4-phosphate + H2O (R09083, EC 1.13.11.79). Catalysed by 5,6-dimethylbenzimidazole synthase: bluB (IHQ72_25600).
* S-(Hydroxymethyl)glutathione <=> S-Formylglutathione. S-(Hydroxymethyl)glutathione + NAD+ <=> S-Formylglutathione + NADH + H+ (R06983, EC 1.1.1.284). Catalysed by S-(hydroxymethyl)glutathione dehydrogenase / alcohol dehydrogenase: IHQ72_19760.
* 5,6,7,8-Tetrahydromethanopterin + Formaldehyde <=> 5,10-Methylenetetrahydromethanopterin. 5,6,7,8-Tetrahydromethanopterin + Formaldehyde <=> 5,10-Methylenetetrahydromethanopterin + H2O (R08058, EC 4.2.1.147). Catalysed by 5,6,7,8-tetrahydromethanopterin hydro-lyase: fae (IHQ72_13860).
* Methylamine <=> N-Methyl-L-glutamate. Methylamine + L-Glutamate <=> Ammonia + N-Methyl-L-glutamate (R01586, EC 2.1.1.21). Catalysed by methylamine---glutamate N-methyltransferase subunit A: IHQ72_30460; methylamine---glutamate N-methyltransferase subunit B: IHQ72_30465; methylamine---glutamate N-methyltransferase subunit C: IHQ72_30470.
* N-Methyl-L-glutamate <=> Formaldehyde. N-Methyl-L-glutamate + Acceptor + H2O <=> L-Glutamate + Formaldehyde + Reduced acceptor (R00609, EC 1.5.99.5). Catalysed by methylglutamate dehydrogenase subunit A: IHQ72_17825, IHQ72_30480, IHQ72_31145; methylglutamate dehydrogenase subunit B: IHQ72_17820, IHQ72_30485, IHQ72_31150; methylglutamate dehydrogenase subunit C: IHQ72_17815, IHQ72_30490, IHQ72_31155; methylglutamate dehydrogenase subunit D: IHQ72_17810, IHQ72_30495.
* Trimethylamine N-oxide <=> Dimethylamine. Trimethylamine N-oxide <=> Dimethylamine + Formaldehyde (R02512, EC 4.1.2.32). Catalysed by trimethylamine-oxide aldolase: IHQ72_30500.
* Trimethylamine <=> Trimethylamine N-oxide. Trimethylamine + NADPH + H+ + Oxygen <=> Trimethylamine N-oxide + NADP+ + H2O (R05623, EC 1.14.13.148). Catalysed by trimethylamine monooxygenase: IHQ72_30420.
* Molybdoenzyme molybdenum cofactor <=> Guanylyl molybdenum cofactor. Molybdoenzyme molybdenum cofactor + GTP <=> Guanylyl molybdenum cofactor + Diphosphate (R11581, EC 2.7.7.77). Catalysed by molybdenum cofactor guanylyltransferase: mobA (IHQ72_21385).
* Molybdoenzyme molybdenum cofactor <=> Cytidylyl molybdenum cofactor. Molybdoenzyme molybdenum cofactor + CTP <=> Cytidylyl molybdenum cofactor + Diphosphate (R11582, EC 2.7.7.76). Catalysed by molybdenum cofactor cytidylyltransferase: IHQ72_23325.
* Dopamine <=> 3,4-Dihydroxyphenylacetaldehyde. Dopamine + H2O + Oxygen <=> 3,4-Dihydroxyphenylacetaldehyde + Ammonia + Hydrogen peroxide (R04300, EC 1.4.3.4). Catalysed by monoamine oxidase: IHQ72_04190, IHQ72_06825.
* 3-Methoxytyramine <=> 3-Methoxy-4-hydroxyphenylacetaldehyde. 3-Methoxytyramine + H2O + Oxygen <=> 3-Methoxy-4-hydroxyphenylacetaldehyde + Hydrogen peroxide + Ammonia (R04890, EC 1.4.3.4). Catalysed by monoamine oxidase: IHQ72_04190, IHQ72_06825.
* 5-Oxoproline <=> L-Glutamate. ATP + 5-Oxoproline + 2 H2O <=> ADP + Orthophosphate + L-Glutamate (R00251, EC 3.5.2.9). Catalysed by 5-oxoprolinase (ATP-hydrolysing): IHQ72_16790.
* Propanoate <=> Propanoyl-CoA. ATP + Propanoate + CoA <=> AMP + Diphosphate + Propanoyl-CoA (R00925, EC 6.2.1.1, 6.2.1.17). Catalysed by acetyl-CoA synthetase: acs; propionyl-CoA synthetase: IHQ72_00885.
* Propanoate <=> Propanoyl-CoA. Acetyl-CoA + Propanoate <=> Acetate + Propanoyl-CoA (R00928, EC 2.8.3.1). Catalysed by propionate CoA-transferase: IHQ72_10160.
* Propanoate <=> Propanoyl phosphate. ATP + Propanoate <=> ADP + Propanoyl phosphate (R01353, EC 2.7.2.1). Catalysed by acetate kinase: IHQ72_14200.
* D-Tagatose 6-phosphate <=> D-Tagatose 1,6-bisphosphate. D-Tagatose 6-phosphate + ATP <=> D-Tagatose 1,6-bisphosphate + ADP (R03236, EC 2.7.1.11). Catalysed by ATP-dependent phosphofructokinase / diphosphate-dependent phosphofructokinase: IHQ72_01525.
* D-Tagatose 1,6-bisphosphate <=> D-Glyceraldehyde 3-phosphate. D-Tagatose 1,6-bisphosphate <=> Glycerone phosphate + D-Glyceraldehyde 3-phosphate (R01069, EC 4.1.2.40). Catalysed by tagatose 1,6-diphosphate aldolase: IHQ72_08665.
* D-Tagatose 6-phosphate <=> D-Fructose 6-phosphate (R11623, EC 5.1.3.40). Catalysed by D-tagatose 6-phosphate 4-epimerase: IHQ72_06995.
* myo-Inositol 4-phosphate <=> myo-Inositol. myo-Inositol 4-phosphate + H2O <=> myo-Inositol + Orthophosphate (R01186, EC 3.1.3.25). Catalysed by myo-inositol-1(or 4)-monophosphatase: IHQ72_05940, IHQ72_08385, IHQ72_24900.
* Glycerone <=> Glycerone phosphate. Phosphoenolpyruvate + Glycerone <=> Pyruvate + Glycerone phosphate (R01012, EC 2.7.1.121). Catalysed by phosphoenolpyruvate---glycerone phosphotransferase subunit DhaK: dhaK (IHQ72_00875), dhaK (IHQ72_30695); phosphoenolpyruvate---glycerone phosphotransferase subunit DhaL: dhaL (IHQ72_00850), dhaL (IHQ72_30700); phosphoenolpyruvate---glycerone phosphotransferase subunit DhaM: IHQ72_00855.
* 4-Aminobutyraldehyde <=> 4-Aminobutanoate. 4-Aminobutyraldehyde + NADP+ + H2O <=> 4-Aminobutanoate + NADPH + H+ (R01986, EC 1.2.1.3). Catalysed by aldehyde dehydrogenase (NAD+): IHQ72_03005, IHQ72_21195, IHQ72_30235, IHQ72_30515.
* 4-Aminobutyraldehyde <=> 4-Aminobutanoate. 4-Aminobutyraldehyde + NAD+ + H2O <=> 4-Aminobutanoate + NADH + H+ (R02549, EC 1.2.1.19, 1.2.1.3). Catalysed by aldehyde dehydrogenase (NAD+): IHQ72_03005, IHQ72_21195, IHQ72_30235, IHQ72_30515; aminobutyraldehyde dehydrogenase: IHQ72_00560.
* Putrescine <=> 4-Aminobutyraldehyde. Putrescine + Pyruvate <=> 4-Aminobutyraldehyde + L-Alanine (R08714, EC 2.6.1.113). Catalysed by putrescine---pyruvate transaminase: IHQ72_18050, IHQ72_21125.
* 5-Hydroxy-N-formylkynurenine <=> 5-Hydroxykynurenine. 5-Hydroxy-N-formylkynurenine + H2O <=> 5-Hydroxykynurenine + Formate (R04911, EC 3.5.1.9). Catalysed by arylformamidase: IHQ72_13960.
* L-Noradrenaline <=> 3,4-Dihydroxymandelaldehyde. L-Noradrenaline + H2O + Oxygen <=> 3,4-Dihydroxymandelaldehyde + Ammonia + Hydrogen peroxide (R02532, EC 1.4.3.4). Catalysed by monoamine oxidase: IHQ72_04190, IHQ72_06825.
* 3,4-Dihydroxymandelaldehyde <=> L-Adrenaline. L-Adrenaline + H2O + Oxygen <=> 3,4-Dihydroxymandelaldehyde + Methylamine + Hydrogen peroxide (R02919, EC 1.4.3.4). Catalysed by monoamine oxidase: IHQ72_04190, IHQ72_06825.
* L-Metanephrine <=> 3-Methoxy-4-hydroxyphenylglycolaldehyde. L-Metanephrine + H2O + Oxygen <=> 3-Methoxy-4-hydroxyphenylglycolaldehyde + Hydrogen peroxide + Methylamine (R04894, EC 1.4.3.4). Catalysed by monoamine oxidase: IHQ72_04190, IHQ72_06825.
* 3,4-Dihydroxymandelaldehyde <=> 3,4-Dihydroxyphenylethyleneglycol. 3,4-Dihydroxyphenylethyleneglycol + NAD+ <=> 3,4-Dihydroxymandelaldehyde + NADH + H+ (R04880, EC 1.1.1.1). Catalysed by S-(hydroxymethyl)glutathione dehydrogenase / alcohol dehydrogenase: IHQ72_19760; alcohol dehydrogenase, propanol-preferring: IHQ72_18565.
* L-Normetanephrine <=> 3-Methoxy-4-hydroxyphenylglycolaldehyde. L-Normetanephrine + H2O + Oxygen <=> 3-Methoxy-4-hydroxyphenylglycolaldehyde + Ammonia + Hydrogen peroxide (R04893, EC 1.4.3.4). Catalysed by monoamine oxidase: IHQ72_04190, IHQ72_06825.
* Creatinine <=> Creatine. Creatinine + H2O <=> Creatine (R01884, EC 3.5.2.10). Catalysed by creatinine amidohydrolase: IHQ72_17730.
* Creatinine <=> N-Methylhydantoin. Creatinine + H2O <=> N-Methylhydantoin + Ammonia (R02922, EC 3.5.4.21). Catalysed by cytosine/creatinine deaminase: IHQ72_00625, IHQ72_17755.
* N-Methylhydantoin <=> N-Carbamoylsarcosine. ATP + N-Methylhydantoin + 2 H2O <=> ADP + Orthophosphate + N-Carbamoylsarcosine (R03187, EC 3.5.2.14). Catalysed by N-methylhydantoinase A: IHQ72_02990; N-methylhydantoinase B: IHQ72_02985.
* L-Glutamate 5-semialdehyde <=> L-Glutamate. L-Glutamate 5-semialdehyde + NAD+ + H2O <=> L-Glutamate + NADH + H+ (R00245, EC 1.2.1.88). Catalysed by RHH-type transcriptional regulator, proline utilization regulon repressor / proline dehydrogenase / delta 1-pyrroline-5-carboxylate dehydrogenase: putA.
* 3'-Phosphoadenylyl sulfate <=> Adenylyl sulfate. 3'-Phosphoadenylyl sulfate + H2O <=> Adenylyl sulfate + Orthophosphate (R00508, EC 3.1.3.7). Catalysed by 3'(2'), 5'-bisphosphate nucleotidase: cysQ (IHQ72_28610).
* Parapyruvate <=> Pyruvate. Parapyruvate <=> 2 Pyruvate (R00008, EC 4.1.3.17). Catalysed by 4-hydroxy-4-methyl-2-oxoglutarate aldolase: IHQ72_31390.
* Galactitol <=> D-Tagatose. Galactitol + NAD+ <=> D-Tagatose + NADH + H+ (R02928, EC 1.1.1.16). Catalysed by galactitol 2-dehydrogenase / sorbitol dehydrogenase: IHQ72_02620.
* D-Tagatose <=> D-Tagatose 6-phosphate. ATP + D-Tagatose <=> ADP + D-Tagatose 6-phosphate (R02927, EC 2.7.1.101). Catalysed by tagatose kinase: IHQ72_06990.
* D-Galactose <=> D-Galactono-1,4-lactone. D-Galactose + NAD+ <=> D-Galactono-1,4-lactone + NADH + H+ (R01094, EC 1.1.1.48). Catalysed by D-galactose 1-dehydrogenase: IHQ72_22530; galactose dehydrogenase: IHQ72_03175.
* D-Galactose <=> D-Galactono-1,4-lactone. D-Galactose + NADP+ <=> D-Galactono-1,4-lactone + NADPH + H+ (R01097, EC 1.1.1.120, 1.1.1.48). Catalysed by D-galactose 1-dehydrogenase: IHQ72_22530; galactose dehydrogenase: IHQ72_03175.
* UDP-L-arabinose <=> UDP-L-arabinofuranose (R09009, EC 5.4.99.9). Catalysed by UDP-galactopyranose mutase: glf.
* Raffinose <=> Melibiose. Raffinose + H2O <=> Melibiose + D-Fructose (R02410, EC 3.2.1.26). Catalysed by beta-fructofuranosidase: IHQ72_17655.
* Stachyose <=> D-Gal alpha 1->6D-Gal alpha 1->6D-Glucose. Stachyose + H2O <=> D-Gal alpha 1->6D-Gal alpha 1->6D-Glucose + D-Fructose (R03635, EC 3.2.1.26). Catalysed by beta-fructofuranosidase: IHQ72_17655.
* sn-Glycerol 3-phosphate <=> Glycerone phosphate. sn-Glycerol 3-phosphate + NAD+ <=> Glycerone phosphate + NADH + H+ (R00842, EC 1.1.1.94). Catalysed by glycerol-3-phosphate dehydrogenase (NAD(P)+): IHQ72_04705.
* sn-Glycerol 3-phosphate <=> Glycerone phosphate. sn-Glycerol 3-phosphate + NADP+ <=> Glycerone phosphate + NADPH + H+ (R00844, EC 1.1.1.94). Catalysed by glycerol-3-phosphate dehydrogenase (NAD(P)+): IHQ72_04705.
* sn-Glycerol 3-phosphate <=> Glycerol. ATP + Glycerol <=> ADP + sn-Glycerol 3-phosphate (R00847, EC 2.7.1.30). Catalysed by glycerol kinase: glpK (IHQ72_20460).
* sn-Glycerol 3-phosphate <=> Glycerone phosphate. sn-Glycerol 3-phosphate + FAD <=> Glycerone phosphate + FADH2 (R00848, EC 1.1.5.3). Catalysed by glycerol-3-phosphate dehydrogenase: IHQ72_10585, glpD (IHQ72_20425), IHQ72_28390.
* sn-Glycerol 3-phosphate <=> 1-Acyl-sn-glycerol 3-phosphate. Acyl phosphate + sn-Glycerol 3-phosphate <=> 1-Acyl-sn-glycerol 3-phosphate + Orthophosphate (R12241, EC 2.3.1.275). Catalysed by acyl phosphate:glycerol-3-phosphate acyltransferase: plsY (IHQ72_20505).
* 1,2-Diacyl-sn-glycerol <=> Phosphatidate. ATP + 1,2-Diacyl-sn-glycerol <=> ADP + Phosphatidate (R02240, EC 2.7.1.107). Catalysed by diacylglycerol kinase (ATP): IHQ72_19980.
* N-Acetyl-D-glucosamine 6-phosphate <=> D-Glucosamine 6-phosphate. N-Acetyl-D-glucosamine 6-phosphate + H2O <=> D-Glucosamine 6-phosphate + Acetate (R02059, EC 3.5.1.25). Catalysed by N-acetylglucosamine-6-phosphate deacetylase: nagA (IHQ72_03065).
* N-Acetyl-D-glucosamine 6-phosphate <=> N-Acetylmuramic acid 6-phosphate. (R)-Lactate + N-Acetyl-D-glucosamine 6-phosphate <=> N-Acetylmuramic acid 6-phosphate + H2O (R08555, EC 4.2.1.126). Catalysed by N-acetylmuramic acid 6-phosphate etherase: IHQ72_03045, murQ (IHQ72_30845).
* 1-Aminocyclopropane-1-carboxylate <=> 2-Oxobutanoate. 1-Aminocyclopropane-1-carboxylate + H2O <=> 2-Oxobutanoate + Ammonia (R00997, EC 3.5.99.7). Catalysed by 1-aminocyclopropane-1-carboxylate deaminase: IHQ72_01685, IHQ72_34015, IHQ72_34080.
* 5-Dehydro-4-deoxy-D-glucuronate <=> (4S)-4,6-Dihydroxy-2,5-dioxohexanoate (R04383, EC 5.3.1.17). Catalysed by 4-deoxy-L-threo-5-hexosulose-uronate ketol-isomerase: kduI (IHQ72_05485).
* 4-Deoxy-L-threo-hex-4-enopyranuronate <=> 5-Dehydro-4-deoxy-D-glucuronate (R13196, EC 4.2.99.25). Catalysed by unsaturated pyranuronate lyase: IHQ72_05495.
* CDP-diacylglycerol <=> Phosphatidylglycerophosphate. CDP-diacylglycerol + sn-Glycerol 3-phosphate <=> CMP + Phosphatidylglycerophosphate (R01801, EC 2.7.8.5). Catalysed by CDP-diacylglycerol---glycerol-3-phosphate 3-phosphatidyltransferase: pgsA (IHQ72_25650).
* CDP-diacylglycerol + Phosphatidylglycerol <=> Cardiolipin. Phosphatidylglycerol + CDP-diacylglycerol <=> Cardiolipin + CMP (R02030, EC 2.7.8.41). Catalysed by cardiolipin synthase (CMP-forming): IHQ72_25500.
* Cardiolipin <=> Phosphatidylglycerol. 2 Phosphatidylglycerol <=> Cardiolipin + Glycerol (R07390, EC 2.7.8.-). Catalysed by cardiolipin synthase A/B: IHQ72_21755.
* D-Glucose 6-phosphate <=> D-Glucose. ATP + D-Glucose <=> ADP + D-Glucose 6-phosphate (R00299, EC 2.7.1.2). Catalysed by glucokinase: IHQ72_03585; glucokinase: IHQ72_06930.
* D-Glucose 6-phosphate <=> D-Fructose 6-phosphate (R00771, EC 5.3.1.9). Catalysed by glucose-6-phosphate isomerase: pgi; glucose-6-phosphate isomerase, archaeal: IHQ72_14020.
* D-Ornithine <=> 5-Amino-2-oxopentanoic acid. D-Ornithine + 2-Oxo acid <=> 5-Amino-2-oxopentanoic acid + D-Amino acid (R02459, EC 2.6.1.21). Catalysed by D-alanine transaminase: IHQ72_22085.
* Glutathione <=> Cys-Gly. Glutathione + H2O <=> Cys-Gly + L-Glutamate (R00494, EC 3.4.19.13). Catalysed by gamma-glutamyltranspeptidase / glutathione hydrolase: ggt (IHQ72_08985), ggt (IHQ72_34990).
* Cys-Gly <=> Glycine + L-Cysteine. Cys-Gly + H2O <=> L-Cysteine + Glycine (R00899, EC 3.4.11.1, 3.4.11.2). Catalysed by leucyl aminopeptidase: IHQ72_25770, IHQ72_35350; aminopeptidase N: pepN (IHQ72_26375).
* Glutathione <=> (5-L-Glutamyl)-L-amino acid. Glutathione + L-Amino acid <=> Cys-Gly + (5-L-Glutamyl)-L-amino acid (R01262, EC 2.3.2.2). Catalysed by gamma-glutamyltranspeptidase / glutathione hydrolase: ggt.
* Glutathione <=> R-S-Glutathione. RX + Glutathione <=> Halide + R-S-Glutathione (R03522, EC 2.5.1.18). Catalysed by glutathione S-transferase: IHQ72_00300, IHQ72_03370, IHQ72_03470, IHQ72_03565, IHQ72_06440, IHQ72_06645, IHQ72_12415, IHQ72_17355, IHQ72_21330, IHQ72_23535, IHQ72_25110, IHQ72_25280, IHQ72_25670, IHQ72_25990.
* R-S-Glutathione <=> R-S-Cysteinylglycine. R-S-Glutathione + H2O <=> R-S-Cysteinylglycine + L-Glutamate (R03916, EC 2.3.2.2). Catalysed by gamma-glutamyltranspeptidase / glutathione hydrolase: ggt.
* R-S-Cysteinylglycine <=> S-Substituted L-cysteine. R-S-Cysteinylglycine + H2O <=> S-Substituted L-cysteine + Glycine (R04951, EC 3.4.11.1, 3.4.11.2). Catalysed by leucyl aminopeptidase: IHQ72_25770, IHQ72_35350; aminopeptidase N: pepN.
* Glutathione disulfide <=> Glutathione. 2 Glutathione + NADP+ <=> Glutathione disulfide + NADPH + H+ (R00115, EC 1.8.1.7). Catalysed by glutathione reductase (NADPH): gor (IHQ72_21490).
* Glutathione <=> 5-Oxoproline + Cys-Gly. Glutathione <=> Cys-Gly + 5-Oxoproline (R11861, EC 4.3.2.7). Catalysed by glutathione-specific gamma-glutamylcyclotransferase: IHQ72_07345, IHQ72_12145.
* Glutathione disulfide <=> Glutathione. 2 Glutathione + ROOH <=> Glutathione disulfide + H2O + ROH (R12578, EC 1.11.1.27). Catalysed by glutaredoxin/glutathione-dependent peroxiredoxin: IHQ72_29170.
* L-Fuculose 1-phosphate <=> Glycerone phosphate. L-Fuculose 1-phosphate <=> Glycerone phosphate + (S)-Lactaldehyde (R02262, EC 4.1.2.17). Catalysed by L-fuculose-phosphate aldolase: IHQ72_27765.
* L-Fucose <=> L-Fucono-1,5-lactone. L-Fucose + NAD+ <=> L-Fucono-1,5-lactone + NADH + H+ (R08926, EC 1.1.1.122). Catalysed by D-threo-aldose 1-dehydrogenase: IHQ72_09205, IHQ72_23770.
* Peptide <=> L-Proline. Peptide + H2O <=> L-Proline + Peptide (R00135, EC 3.4.11.5). Catalysed by proline iminopeptidase: IHQ72_21660, pip (IHQ72_26005).
* (R)-Malate <=> Pyruvate. (R)-Malate + NAD+ <=> Pyruvate + CO2 + NADH + H+ (R00215, EC 1.1.1.83). Catalysed by tartrate dehydrogenase/decarboxylase / D-malate dehydrogenase: IHQ72_21100, IHQ72_21135.
* 4-Carboxy-4-hydroxy-2-oxoadipate <=> Oxaloacetate. 4-Carboxy-4-hydroxy-2-oxoadipate <=> Oxaloacetate + Pyruvate (R00350, EC 4.1.3.17). Catalysed by 4-hydroxy-4-methyl-2-oxoglutarate aldolase: IHQ72_31390.
* 4-Hydroxy-2-oxoglutarate <=> Glyoxylate. 4-Hydroxy-2-oxoglutarate <=> Pyruvate + Glyoxylate (R00470, EC 4.1.3.42). Catalysed by 2-dehydro-3-deoxyphosphogluconate aldolase / (4S)-4-hydroxy-2-oxoglutarate aldolase: IHQ72_10355.
* Nitrile <=> Ammonia. Nitrile + 2 H2O <=> Carboxylate + Ammonia (R00540, EC 3.5.5.1). Catalysed by nitrilase: IHQ72_13595.
* L-Asparagine <=> L-Aspartate. ATP + L-Aspartate + L-Glutamine + H2O <=> AMP + Diphosphate + L-Asparagine + L-Glutamate (R00578, EC 6.3.5.4). Catalysed by asparagine synthase (glutamine-hydrolysing): asnB (IHQ72_14135), asnB (IHQ72_23700).
* ITP <=> IMP. ITP + H2O <=> IMP + Diphosphate (R00720, EC 3.6.1.66). Catalysed by XTP/dITP diphosphohydrolase: rdgB; nucleoside triphosphate diphosphatase: mazG.
* ITP <=> IDP. ATP + IDP <=> ADP + ITP (R00722, EC 2.7.4.6). Catalysed by nucleoside-diphosphate kinase: ndk.
* Ethanol <=> Acetaldehyde. Ethanol + NAD+ <=> Acetaldehyde + NADH + H+ (R00754, EC 1.1.1.1). Catalysed by S-(hydroxymethyl)glutathione dehydrogenase / alcohol dehydrogenase: IHQ72_19760; alcohol dehydrogenase, propanol-preferring: IHQ72_18565.
* Mannitol <=> D-Fructose. Mannitol + NAD+ <=> D-Fructose + NADH + H+ (R00868, EC 1.1.1.67). Catalysed by mannitol 2-dehydrogenase: IHQ72_02615.
* D-Sorbitol <=> D-Fructose. D-Sorbitol + NAD+ <=> D-Fructose + NADH + H+ (R00875, EC 1.1.1.-). Catalysed by galactitol 2-dehydrogenase / sorbitol dehydrogenase: IHQ72_02620.
* D-Ribose <=> D-Ribose 5-phosphate. ATP + D-Ribose <=> ADP + D-Ribose 5-phosphate (R01051, EC 2.7.1.15). Catalysed by ribokinase: IHQ72_09535, IHQ72_15510, rbsK (IHQ72_23735), IHQ72_29035.
* O-Acetyl-L-homoserine <=> L-Homocysteine. O-Acetyl-L-homoserine + Hydrogen sulfide <=> L-Homocysteine + Acetate (R01287, EC 2.5.1.49). Catalysed by O-acetylhomoserine (thiol)-lyase: IHQ72_23815.
* Acyl-[acyl-carrier protein] <=> trans-2,3-Dehydroacyl-[acyl-carrier protein]. Acyl-[acyl-carrier protein] + NADP+ <=> trans-2,3-Dehydroacyl-[acyl-carrier protein] + NADPH + H+ (R01404, EC 1.3.1.10). Catalysed by enoyl-[acyl-carrier protein] reductase I: fabI.
* 5-Methylcytosine <=> Thymine. 5-Methylcytosine + H2O <=> Thymine + Ammonia (R01411, EC 3.5.4.1). Catalysed by cytosine/creatinine deaminase: IHQ72_00625, IHQ72_17755.
* D-Xylose <=> D-Xylonolactone. D-Xylose + NAD+ <=> D-Xylonolactone + NADH + H+ (R01429, EC 1.1.1.175). Catalysed by D-xylose 1-dehydrogenase: IHQ72_31340.
* D-Xylonate <=> 2-Dehydro-3-deoxy-D-xylonate. D-Xylonate <=> 2-Dehydro-3-deoxy-D-xylonate + H2O (R02429, EC 4.2.1.82). Catalysed by xylonate dehydratase: IHQ72_00490.
* D-Xylose <=> D-Xylulose (R01432, EC 5.3.1.5). Catalysed by xylose isomerase: xylA, IHQ72_15485.
* Cob(I)alamin <=> Cobamide coenzyme. ATP + Cob(I)alamin <=> Triphosphate + Cobamide coenzyme (R01492, EC 2.5.1.17). Catalysed by cob(I)alamin adenosyltransferase: IHQ72_07600; cob(I)alamin adenosyltransferase: cobO.
* Deoxycytidine <=> dCMP. dCMP + H2O <=> Deoxycytidine + Orthophosphate (R01664, EC 3.1.3.5, 3.1.3.89). Catalysed by 5'/3'-nucleotidase: surE; 5'-nucleotidase: IHQ72_26070; 5'-nucleotidase / UDP-sugar diphosphatase: IHQ72_10280.
* Pyridoxal <=> Pyridoxine. Pyridoxine + NADP+ <=> Pyridoxal + NADPH + H+ (R01708, EC 1.1.1.65). Catalysed by pyridoxine 4-dehydrogenase: IHQ72_23855.
* Pyridoxal <=> Pyridoxamine. Pyridoxamine + H2O + Oxygen <=> Pyridoxal + Ammonia + Hydrogen peroxide (R01710, EC 1.4.3.5). Catalysed by pyridoxamine 5'-phosphate oxidase: pdxH.
